Butanoate metabolism in Streptococcus agalactiae GB00891
Subsystem of AGORA2 Streptococcus agalactiae GB00891, a genome-scale metabolic model of Streptococcus agalactiae GB00891, version 2.01. It holds 5 reactions and 10 genes.

- (S)-2-Acetolactate + H+ -> (R)-Acetoin + CO2 in the cytosol. acetolactate decarboxylase (EC 4.1.1.5), encoded by WP_000005481.1 or SAG0347_RS118480.
- (R)-Acetoin + CoA + NAD+ <-> Acetaldehyde + Acetyl-CoA + H+ + NADH in the cytosol. acetoin dehydrogenase complex (EC 2.3.1.190), encoded by SAG0347_RS114620 and SAG0347_RS114615 and SAG0347_RS114625 and SAG0347_RS114630.
- R R 2 3 Butanediol + NAD+ <-> (R)-Acetoin + H+ + NADH in the cytosol. R R butanediol dehydrogenase (EC 1.1.1.4), encoded by SAG0347_RS120030.
- Acetoacetyl-CoA + H+ + NADPH -> (S)-3-hydroxybutanoyl-CoA(4-) + NADP+ in the cytosol. acetoacetyl-CoA reductase reversible, encoded by (SAG0347_RS116320 or WP_000153121.1) or (WP_000153121.1 or SAG0347_RS116320).
- H2O + NAD+ + Succinic semialdehyde <-> 2 H+ + NADH + Succinate in the cytosol. succinate-semialdehyde dehydrogenase (NAD), reversible (EC 1.2.1.16, 1.2.1.24), encoded by SAG0347_RS112045.

Genes: WP_000005481.1, SAG0347_RS118480, SAG0347_RS114620, SAG0347_RS114615, SAG0347_RS114625, SAG0347_RS114630, SAG0347_RS120030, SAG0347_RS116320, WP_000153121.1, SAG0347_RS112045